Scybalousia_sp900543675_corn_gapFilled_adapted (ParkinsonLab/Chicken_microbiome): UDP-N-acetylmuramoyl-pentapeptide biosynthesis II (lysine-containing)
Organism: an organism or community that the file does not name
7 reactions and 6 genes.
The model file names no subsystems; reactions are grouped by the subsystem or pathway that their identifiers have in BiGG, VMH, KEGG or MetaCyc, so a group may be only a fragment of its pathway.

1. Phosphoenolpyruvate:UDP-N-acetyl-D-glucosamine 1-carboxyvinyl-transferase (rxn00461_c0), EC 2.5.1.7
   Phosphoenolpyruvate + UDP-N-acetylglucosamine => Phosphate + UDP-N-acetylglucosamine enolpyruvate  (cytosol)
   Genes: k141_491_4243_5478

2. UDP-N-acetylmuramate:NADP+ oxidoreductase (rxn02284_c0), EC 1.3.1.98, 1.1.1.158
   H+ + UDP-N-acetylglucosamine enolpyruvate + NADH => NAD + UDP-MurNAc  (cytosol)
   Genes: k141_734_4063_4953

3. UDP-N-acetylmuramate:L-alanine ligase (ADP-forming) (rxn02286_c0), EC 6.3.2.8
   ATP + L-Alanine + UDP-MurNAc => Phosphate + H+ + ADP + UDP-N-acetylmuramoyl-L-alanine  (cytosol)
   Genes: k141_774_4543_3260

4. UDP-N-acetylmuramoyl-L-alanine:D-glutamate ligase(ADP-forming) (rxn02008_c0), EC 6.3.2.9
   ATP + D-Glutamate + UDP-N-acetylmuramoyl-L-alanine => Phosphate + H+ + ADP + UDP-N-acetylmuramoyl-L-alanyl-D-glutamate  (cytosol)
   Genes: k141_334_4926_3586

5. UDP-N-acetylmuramoyl-L-alanyl-D-glutamate:L-lysine gamma-ligase (ADP-forming) (rxn02009_c0), EC 6.3.2.7
   ATP + UDP-N-acetylmuramoyl-L-alanyl-D-glutamate + L-Lysine => Phosphate + H+ + ADP + UDP-N-acetylmuramoyl-L-alanyl-D-glutamyl-L-lysine  (cytosol)
   Genes: k141_182_5919_4558

6. UDP-N-acetylmuramate:NADP+ oxidoreductase (rxn02285_c0), EC 1.3.1.98, 1.1.1.158
   H+ + UDP-N-acetylglucosamine enolpyruvate + NADPH => NADP + UDP-MurNAc  (cytosol)
   Genes: k141_734_4063_4953

7. D-AlanineD-Alanine ligase (ADP-forming) (rxn00851_c0), EC 6.3.2.4
   ATP + 2 D-Alanine => Phosphate + H+ + ADP + Ala-Ala  (cytosol)
   Genes: k141_385_15150_16271